Nucleotide Metabolism in an organism or community that the file does not name
Subsystem of P3_A12 (Mvgnu/glyclact), a genome-scale metabolic model of an organism or community that the file does not name. It holds 9 reactions and 5 genes.
The model file names no subsystems; reactions are grouped by the subsystem or pathway that their identifiers have in BiGG, VMH, KEGG or MetaCyc, so a group may be only a fragment of its pathway.

reaction | equation | compartment | EC | gene rule | PMID
Adenylate kinase (Inorganic triphosphate) | AMP + Inorganic triphosphate <=> ADP + Diphosphate | cytosol | 2.7.4.3 | GMKJHAEL_01168 | -
Adenylate kinase (Inorganic triphosphate) | AMP + Inorganic triphosphate <=> ADP + Diphosphate | cytosol | - | - | -
ADPribose diphosphatase | ADPribose + H2O => AMP + Alpha-D-Ribose 5-phosphate + 2 H+ | cytosol | - | GMKJHAEL_00659 | -
NCAIR synthetase and NCAIR mutase | 5-amino-1-(5-phospho-D-ribosyl)imidazole + ATP + Bicarbonate => 5-amino-1-(5-phospho-D-ribosyl)imidazole-4-carboxylate + ADP + H+ + Phosphate | cytosol | - | - | -
CTP synthase  NH3 | ATP + Ammonium + UTP => ADP + CTP + 2 H+ + Phosphate | cytosol | 6.3.4.2 | GMKJHAEL_00037 | -
Cytidylate kinase (dCMP,dGTP) | Cytidine + DGTP <=> CMP + DGDP + H+ | cytosol | - | - | -
Dihydoorotic acid dehydrogenase NAD | (S)-Dihydroorotate + NAD+ => H+ + NADH + Orotate | cytosol | - | GMKJHAEL_01348 and GMKJHAEL_01349 | -
Purine-nucleoside phosphorylase (Deoxyadenosine) | Deoxyadenosine + Phosphate <=> 2-Deoxy-D-ribose 1-phosphate + Adenine | cytosol | - | - | -
Purine-nucleoside phosphorylase (Deoxyinosine) | Deoxyinosine + Phosphate <=> 2-Deoxy-D-ribose 1-phosphate + Hypoxanthine | cytosol | - | - | -